Path2Models BMID000000140544: Novobiocin biosynthesis
Organism: Lactobacillus helveticus (strain DPC 4571)
1 reaction.
The model assigns no subsystems; reactions are grouped by the KEGG pathway of their KEGG reaction, so a group may be only a fragment of its pathway. Arrows are two-way because the pipeline did not curate directions.

1. L-tyrosine:2-oxoglutarate aminotransferase, EC 2.6.1.1, 2.6.1.5, 2.6.1.57, 2.6.1.9
   2-oxoglutarate + L-tyrosine zwitterion <=> 3-(4-hydroxyphenyl)pyruvate + L-glutamate  (intracellular)